SRR9275227.asm1 (Gibbons-Lab/2021_microbiome_course_data): Fatty Acid Degradation
Organism: an organism or community that the file does not name
3 reactions and 7 genes.
The model file names no subsystems; reactions are grouped by the subsystem or pathway that their identifiers have in BiGG, VMH, KEGG or MetaCyc, so a group may be only a fragment of its pathway.

1. Fatty acid  CoA ligase  tetradecanoate
   ATP + CoA + Tetradecanoate (n-C14:0) => AMP + Diphosphate + Tetradecanoyl-CoA (n-C14:0CoA)  (cytosol)
   Genes: k141_15_19 or k141_45_82 or k141_49_7 or k141_66_21 or k141_73_15

2. 3 hydroxyacyl CoA dehydratase  3 hydroxybutanoyl CoA
   (S)-3-Hydroxybutanoyl-CoA <=> (R)-3-Hydroxybutyryl-CoA  (cytosol)
   Genes: k141_2_91

3. R hydroxy acyl CoA thioesterase  C40
   (R)-3-Hydroxybutyryl-CoA + H2O => (R)-3-Hydroxybutanoate + CoA + H+  (cytosol)
   Genes: k141_72_165